L-tryptophan degradation V (side chain pathway) in an organism or community that the file does not name
Subsystem of ecoli_k12_genome (kshitijtandon/fisabio-gapseq-workshop), a genome-scale metabolic model of an organism or community that the file does not name. It holds 46 reactions and 13 genes.

1. Ethanol:NAD+ oxidoreductase (rxn00543_c0), EC 1.1.1.1
   NAD + Ethanol <-> H+ + NADH + Acetaldehyde  (cytosol)
   Genes: NP_415757.1

2. Acetaldehyde:NAD+ oxidoreductase (rxn00506_c0), EC 1.2.1.5
   H2O + NAD + Acetaldehyde -> 2 H+ + NADH + Acetate  (cytosol)
   Genes: NP_414846.1 or NP_415816.1 or NP_415903.4 or NP_415933.1 or NP_415961.1 or NP_416042.2 or NP_417147.1 or NP_418045.4

3. Acetaldehyde:NADP+ oxidoreductase (rxn00507_c0), EC 1.2.1.4
   H2O + NADP + Acetaldehyde -> 2 H+ + NADPH + Acetate  (cytosol)
   Genes: NP_414846.1 or NP_415816.1 or NP_415903.4 or NP_415933.1 or NP_415961.1 or NP_416042.2 or NP_417147.1 or NP_418045.4

4. 3-aminopropanal:NAD+ oxidoreductase (rxn00653_c0), EC 1.2.1.5
   2 H+ + NADH + beta-Alanine <-> H2O + NAD + 3-Aminopropanal  (cytosol)
   Genes: NP_414846.1 or NP_415816.1 or NP_415903.4 or NP_415933.1 or NP_415961.1 or NP_416042.2 or NP_417147.1 or NP_418045.4

5. Glycerol:NAD+ oxidoreductase (rxn00763_c0), EC 1.1.1.1
   NAD + Glycerol <-> H+ + NADH + D-Glyceraldehyde  (cytosol)
   Genes: NP_415757.1 or NP_417485.4

6. Retinol:NAD+ oxidoreductase (rxn01530_c0), EC 1.1.1.1
   NAD + Retinol <-> H+ + NADH + Retinal  (cytosol)
   Genes: NP_415757.1

7. Propane-1,3-diol:NAD+ 1-oxidoreductase (rxn01710_c0), EC 1.1.1.1
   H+ + NADH + Propanal <-> NAD + Optal  (cytosol)
   Genes: NP_415757.1 or NP_416948.4 or NP_417279.2 or YP_026233.1

8. Phenylethylalcohol:NAD+ oxidoreductase (rxn01902_c0), EC 1.1.1.1
   NAD + 2-phenylethanol <-> H+ + NADH + alpha-Tolualdehyde  (cytosol)
   Genes: NP_415757.1

9. Phenylacetaldehyde:NAD+ oxidoreductase (rxn01840_c0), EC 1.2.1.39
   H2O + NAD + alpha-Tolualdehyde <-> H+ + NADH + PACT  (cytosol)
   Genes: NP_414846.1 or NP_415816.1 or NP_415903.4 or NP_415933.1 or NP_415961.1 or NP_416042.2 or NP_417147.1 or NP_418045.4

10. Aldehyde:NADP+ oxidoreductase (rxn01841_c0), EC 1.2.1.5
   H2O + NADP + alpha-Tolualdehyde <-> H+ + NADPH + PACT  (cytosol)
   Genes: NP_414846.1 or NP_415816.1 or NP_415903.4 or NP_415933.1 or NP_415961.1 or NP_416042.2 or NP_417147.1 or NP_418045.4

11. 3,4-Dihydroxyphenylacetaldehyde:NAD+ oxidoreductase (rxn02364_c0), EC 1.2.1.5
   H2O + NAD + Protocatechuatealdehyde <-> 2 H+ + NADH + Homoprotocatechuate  (cytosol)
   Genes: NP_414846.1 or NP_415816.1 or NP_415903.4 or NP_415933.1 or NP_415961.1 or NP_416042.2 or NP_417147.1 or NP_418045.4

12. 3,4-Dihydroxyphenylacetaldehyde:NADP+ oxidoreductase (rxn02365_c0), EC 1.2.1.5
   H2O + NADP + Protocatechuatealdehyde <-> 2 H+ + NADPH + Homoprotocatechuate  (cytosol)
   Genes: NP_414846.1 or NP_415816.1 or NP_415903.4 or NP_415933.1 or NP_415961.1 or NP_416042.2 or NP_417147.1 or NP_418045.4

13. 4-Hydroxyphenylethanol:NAD+ oxidoreductase (rxn02996_c0), EC 1.1.1.1
   NAD + Tyrosol <-> H+ + NADH + 4-Hydroxyphenylacetaldehyde  (cytosol)
   Genes: NP_415757.1

14. 4-Hydroxyphenylacetaldehyde:NAD+ oxidoreductase (rxn01943_c0), EC 1.2.1.5
   H2O + NAD + 4-Hydroxyphenylacetaldehyde <-> 2 H+ + NADH + 4-Hydroxyphenylacetate  (cytosol)
   Genes: NP_414846.1 or NP_415816.1 or NP_415903.4 or NP_415933.1 or NP_415961.1 or NP_416042.2 or NP_417147.1 or NP_418045.4

15. 4-Hydroxyphenylacetaldehyde:NADP+ oxidoreductase (rxn01944_c0), EC 1.2.1.5
   H2O + NADP + 4-Hydroxyphenylacetaldehyde <-> 2 H+ + NADPH + 4-Hydroxyphenylacetate  (cytosol)
   Genes: NP_414846.1 or NP_415816.1 or NP_415903.4 or NP_415933.1 or NP_415961.1 or NP_416042.2 or NP_417147.1 or NP_418045.4

16. rxn03282 (rxn03282_c0), EC 1.1.1.1
   NAD + 5beta-Cholestane-3alpha,7alpha,26-triol <-> H+ + NADH + 3alpha,7alpha-Dihydroxy-5beta-cholestan-26-al  (cytosol)
   Genes: NP_415757.1

17. 3,4-Dihydroxyphenylethyleneglycol:NAD+ oxidoreductase (rxn03333_c0), EC 1.1.1.1
   NAD + 3,4-Dihydroxyphenylethyleneglycol <-> H+ + NADH + 3,4-Dihydroxymandelaldehyde  (cytosol)
   Genes: NP_415757.1

18. 3,4-Dihydroxymandelaldehyde:NAD+ oxidoreductase (rxn03335_c0), EC 1.2.1.5
   H2O + NAD + 3,4-Dihydroxymandelaldehyde <-> 2 H+ + NADH + Dihydroxymandelic acid  (cytosol)
   Genes: NP_414846.1 or NP_415816.1 or NP_415903.4 or NP_415933.1 or NP_415961.1 or NP_416042.2 or NP_417147.1 or NP_418045.4

19. 3,4-Dihydroxymandelaldehyde:NADP+ oxidoreductase (rxn03336_c0), EC 1.2.1.5
   H2O + NADP + 3,4-Dihydroxymandelaldehyde <-> 2 H+ + NADPH + Dihydroxymandelic acid  (cytosol)
   Genes: NP_414846.1 or NP_415816.1 or NP_415903.4 or NP_415933.1 or NP_415961.1 or NP_416042.2 or NP_417147.1 or NP_418045.4

20. 3-Methoxy-4-hydroxyphenylacetaldehyde:NAD+ oxidoreductase (rxn03340_c0), EC 1.2.1.5
   H2O + NAD + 3-Methoxy-4-hydroxyphenylacetaldehyde <-> 2 H+ + NADH + Homovanillate  (cytosol)
   Genes: NP_414846.1 or NP_415816.1 or NP_415903.4 or NP_415933.1 or NP_415961.1 or NP_416042.2 or NP_417147.1 or NP_418045.4

21. 3-Methoxy-4-hydroxyphenylacetaldehyde:NADP+ oxidoreductase (rxn03341_c0), EC 1.2.1.5
   H2O + NADP + 3-Methoxy-4-hydroxyphenylacetaldehyde <-> 2 H+ + NADPH + Homovanillate  (cytosol)
   Genes: NP_414846.1 or NP_415816.1 or NP_415903.4 or NP_415933.1 or NP_415961.1 or NP_416042.2 or NP_417147.1 or NP_418045.4

22. 3-Methoxy-4-hydroxyphenylglycolaldehyde:NAD+ oxidoreductase (rxn03343_c0), EC 1.2.1.5
   H2O + NAD + 3-Methoxy-4-hydroxyphenylglycolaldehyde <-> 2 H+ + NADH + Vanillylmandelic acid  (cytosol)
   Genes: NP_414846.1 or NP_415816.1 or NP_415903.4 or NP_415933.1 or NP_415961.1 or NP_416042.2 or NP_417147.1 or NP_418045.4

23. 3-Methoxy-4-hydroxyphenylglycolaldehyde:NADP+ oxidoreductase (rxn03344_c0), EC 1.2.1.5
   H2O + NADP + 3-Methoxy-4-hydroxyphenylglycolaldehyde <-> 2 H+ + NADPH + Vanillylmandelic acid  (cytosol)
   Genes: NP_414846.1 or NP_415816.1 or NP_415903.4 or NP_415933.1 or NP_415961.1 or NP_416042.2 or NP_417147.1 or NP_418045.4

24. 3-Methylimidazole acetaldehyde:NAD+ oxidoreductase (rxn03400_c0), EC 1.2.1.5
   H2O + NAD + Methylimidazoleacetaldehyde <-> 2 H+ + NADH + Methylimidazoleacetate  (cytosol)
   Genes: NP_414846.1 or NP_415816.1 or NP_415903.4 or NP_415933.1 or NP_415961.1 or NP_416042.2 or NP_417147.1 or NP_418045.4

25. 3-Methylbutanol:NAD(P) oxidoreductase (rxn03955_c0), EC 1.1.1.1
   NAD + Isoamyl alcohol <-> H+ + NADH + 3-Methylbutanal  (cytosol)
   Genes: NP_415757.1

26. 1-hydroxymethylnaphthalene:NAD+ oxidoreductase (rxn04726_c0), EC 1.1.1.1
   NAD + 1-Naphthalenemethanol <-> H+ + NADH + 1-Naphthaldehyde  (cytosol)
   Genes: NP_415757.1

27. (2-naphthyl)methanol:NAD+ oxidoreductase (rxn04736_c0), EC 1.1.1.1
   NAD + (2-Naphthyl)methanol <-> H+ + NADH + 2-Naphthaldehyde  (cytosol)
   Genes: NP_415757.1

28. Chloral:NAD(P)+ oxidoreductase (rxn04907_c0), EC 1.2.1.5
   NAD + Chloral hydrate -> 2 H+ + NADH + Trichloroacetate  (cytosol)
   Genes: NP_414846.1 or NP_415816.1 or NP_415903.4 or NP_415933.1 or NP_415961.1 or NP_416042.2 or NP_417147.1 or NP_418045.4

29. Trichloroethanol:NAD+ oxidoreductase (rxn04908_c0), EC 1.1.1.1
   H+ + NADH + Chloral hydrate -> H2O + NAD + Trichloroethanol  (cytosol)
   Genes: NP_415757.1

30. aldehyde dehydrogenase [NAD(P)+] (rxn08111_c0), EC 1.2.1.5
   H2O + NAD + Butanal -> 2 H+ + NADH + Butyrate  (cytosol)
   Genes: NP_414846.1 or NP_415816.1 or NP_415903.4 or NP_415933.1 or NP_415961.1 or NP_416042.2 or NP_417147.1 or NP_418045.4

31. aldehyde dehydrogenase (indole-3-acetaldehyde, NADP), mitochondrial (rxn09882_c0), EC 1.2.1.5
   H2O + NADP + Indoleacetaldehyde <-> 2 H+ + NADPH + Indoleacetate  (cytosol)
   Genes: NP_414846.1 or NP_415816.1 or NP_415903.4 or NP_415933.1 or NP_415961.1 or NP_416042.2 or NP_417147.1 or NP_418045.4

32. aldehyde dehydrogenase [NAD(P)+] (rxn09956_c0), EC 1.2.1.5
   H2O + NAD + Decanal <-> 2 H+ + NADH + Decanoate  (cytosol)
   Genes: NP_414846.1 or NP_415816.1 or NP_415903.4 or NP_415933.1 or NP_415961.1 or NP_416042.2 or NP_417147.1 or NP_418045.4

33. aldehyde dehydrogenase [NAD(P)+] (rxn09958_c0), EC 1.2.1.5
   H2O + NAD + Dodecanal <-> 2 H+ + NADH + ddca  (cytosol)
   Genes: NP_414846.1 or NP_415816.1 or NP_415903.4 or NP_415933.1 or NP_415961.1 or NP_416042.2 or NP_417147.1 or NP_418045.4

34. aldehyde dehydrogenase [NAD(P)+] (rxn09960_c0), EC 1.2.1.5
   H2O + NAD + tetradecanal <-> 2 H+ + NADH + Myristic acid  (cytosol)
   Genes: NP_414846.1 or NP_415816.1 or NP_415903.4 or NP_415933.1 or NP_415961.1 or NP_416042.2 or NP_417147.1 or NP_418045.4

35. aldehyde dehydrogenase [NAD(P)+] (rxn09972_c0), EC 1.2.1.5
   H2O + NAD + pentanal <-> 2 H+ + NADH + Valerate  (cytosol)
   Genes: NP_414846.1 or NP_415816.1 or NP_415903.4 or NP_415933.1 or NP_415961.1 or NP_416042.2 or NP_417147.1 or NP_418045.4

36. aldehyde dehydrogenase [NAD(P)+] (rxn09973_c0), EC 1.2.1.5
   H2O + NAD + hexanal <-> 2 H+ + NADH + Hexanoate  (cytosol)
   Genes: NP_414846.1 or NP_415816.1 or NP_415903.4 or NP_415933.1 or NP_415961.1 or NP_416042.2 or NP_417147.1 or NP_418045.4

37. aldehyde dehydrogenase [NAD(P)+] (rxn09974_c0), EC 1.2.1.5
   H2O + NAD + Heptanal <-> 2 H+ + NADH + HPA  (cytosol)
   Genes: NP_414846.1 or NP_415816.1 or NP_415903.4 or NP_415933.1 or NP_415961.1 or NP_416042.2 or NP_417147.1 or NP_418045.4

38. aldehyde dehydrogenase [NAD(P)+] (rxn09977_c0), EC 1.2.1.5
   H2O + NAD + nonanal <-> 2 H+ + NADH + Nonanoate  (cytosol)
   Genes: NP_414846.1 or NP_415816.1 or NP_415903.4 or NP_415933.1 or NP_415961.1 or NP_416042.2 or NP_417147.1 or NP_418045.4

39. alcophosphamide:NAD+ oxidoreductase (rxn11809_c0), EC 1.1.1.1
   H+ + NADH + Aldophosphamide <-> NAD + Alcophosphamide  (cytosol)
   Genes: NP_415757.1

40. carboxyphosphamide:NAD+ oxidoreductase (rxn11810_c0), EC 1.2.1.5
   H2O + NAD + Aldophosphamide <-> 2 H+ + NADH + Carboxyphosphamide  (cytosol)
   Genes: NP_414846.1 or NP_415816.1 or NP_415903.4 or NP_415933.1 or NP_415961.1 or NP_416042.2 or NP_417147.1 or NP_418045.4

41. carboxyphosphamide:NADP+ oxidoreductase (rxn11811_c0), EC 1.2.1.5
   H2O + NADP + Aldophosphamide <-> 2 H+ + NADPH + Carboxyphosphamide  (cytosol)
   Genes: NP_414846.1 or NP_415816.1 or NP_415903.4 or NP_415933.1 or NP_415961.1 or NP_416042.2 or NP_417147.1 or NP_418045.4

42. 2-phenyl-1,3-propanediol monocarbamate:NAD+ oxidoreductase (rxn11834_c0), EC 1.1.1.1
   NAD + 2-Phenyl-1,3-propanediol monocarbamate <-> H+ + NADH + 3-Carbamoyl-2-phenylpropionaldehyde  (cytosol)
   Genes: NP_415757.1

43. 3-carbamoyl-2-phenylpropionaldehyde:NAD+ oxidoreductase (rxn11835_c0), EC 1.2.1.5
   H2O + NAD + 3-Carbamoyl-2-phenylpropionaldehyde <-> 2 H+ + NADH + 3-Carbamoyl-2-phenylpropionic acid  (cytosol)
   Genes: NP_414846.1 or NP_415816.1 or NP_415903.4 or NP_415933.1 or NP_415961.1 or NP_416042.2 or NP_417147.1 or NP_418045.4

44. 4-hydroxy-5-phenyltetrahydro-1,3-oxazin-2-one:NAD+ oxidoreductase (rxn11838_c0), EC 1.1.1.1
   NAD + 4-Hydroxy-5-phenyltetrahydro-1,3-oxazin-2-one <-> H+ + NADH + 5-Phenyl-1,3-oxazinane-2,4-dione  (cytosol)
   Genes: NP_415757.1

45. trans-3-Chloro-2-propene-1-ol:NAD+ oxidoreductase (rxn14054_c0), EC 1.1.1.1
   NAD + trans-3-Chloro-2-propene-1-ol <-> H+ + NADH + 3-Chloroallyl aldehyde  (cytosol)
   Genes: NP_415757.1

46. cis-3-Chloro-2-propene-1-ol:NAD+ oxidoreductase (rxn14089_c0), EC 1.1.1.1
   NAD + cis-3-Chloro-2-propene-1-ol <-> H+ + NADH + cis-3-Chloroallyl aldehyde  (cytosol)
   Genes: NP_415757.1